# Cardiolipin Biosynthesis CL(22:5(7Z,10Z,13Z,16Z,19Z)/18:2(9Z,12Z)/16:0/16:0) (SMP0325445)

Organism: Mus musculus
Category: Metabolite Pathway / Metabolic

## Summary
Cardiolipin (CL) is an important component of the inner mitochondrial membrane where it constitutes about 20% of the total lipid composition. It is essential for the optimal function of numerous enzymes that are involved in mitochondrial energy metabolism (Wikipedia). Cardiolipin biosynthesis occurs mainly in the mitochondria, but there also exists an alternative synthesis route for CDP-diacylglycerol that takes place in the endoplasmic reticulum. This second route may supplement this pathway. All membrane-localized enzymes are coloured dark green in the image. First, dihydroxyacetone phosphate (or glycerone phosphate) from glycolysis is used by the cytosolic enzyme glycerol-3-phosphate dehydrogenase [NAD(+)] to synthesize sn-glycerol 3-phosphate. Second, the mitochondrial outer membrane enzyme glycerol-3-phosphate acyltransferase esterifies an acyl-group to the sn-1 position of sn-glycerol 3-phosphate to form 1-acyl-sn-glycerol 3-phosphate (lysophosphatidic acid or LPA). Third, the enzyme 1-acyl-sn-glycerol-3-phosphate acyltransferase converts LPA into phosphatidic acid (PA or 1,2-diacyl-sn-glycerol 3-phosphate) by esterifying an acyl-group to the sn-2 position of the glycerol backbone. PA is then transferred to the inner mitochondrial membrane to continue cardiolipin synthesis. Fourth, magnesium-dependent phosphatidate cytidylyltransferase catalyzes the conversion of PA into CDP-diacylglycerol. Fifth, CDP-diacylglycerol--glycerol-3-phosphate 3-phosphatidyltransferase synthesizes phosphatidylglycerophosphate (PGP). Sixth, phosphatidylglycerophosphatase and protein-tyrosine phosphatase dephosphorylates PGP to form phosphatidylglycerol (PG). Last, cardiolipin synthase catalyzes the synthesis of cardiolipin by transferring a phosphatidyl group from a second CDP-diacylglycerol to PG. It requires a divalent metal cation cofactor.

## References
PMID 3027100, PMID 3755721, PMID 3015943, PMID 1721057, PMID 16682971, PMID 16141072